Flagellar assembly - Riemerella anatipestifer RA-GD
KEGG pathway rar02040
Organism: Riemerella anatipestifer RA-GD (Prokaryotes > Bacteria > Bacteroidota > Riemerella)
The steps and any description are KEGG's general ones. This genome's genes are matched to them by orthology.
Class: Cellular Processes > Cell motility

Genes:
RIA_0860: Flagellar motor protein [K02557]
RIA_1572: DNA-directed RNA polymerase, sigma subunit (sigma70/sigma32) [K03086]
RIA_0647: DNA-directed RNA polymerase specialized sigma subunit, sigma54-like protein [K03092]
